Membrane Transport in an organism or community that the file does not name (part 1 of 2)
Subsystem of mmc1iAF (jimkell/mostSandbox), a genome-scale metabolic model of an organism or community that the file does not name. It holds 296 reactions and 210 genes.

1. Ammonia transport via diffusion (rxn05466)
   NH3_H4N [extracellular] <-> NH3_H4N [cytosol]
   Genes: MUY_04023

2. magnesium transport in/out via permease (no H+) (rxn05616), EC 1.A.35.-.-
   Magnesium_Mg [extracellular] -> Magnesium_Mg [cytosol]
   Genes: (MUY_01492) or (MUY_04021) or (MUY_00874)

3. Citrate-Mg2+:H+ symporter (rxn05214)
   H+_H [extracellular] + Citrate_C6H5O7 [extracellular] + Magnesium_Mg [extracellular] <-> H+_H [cytosol] + Citrate_C6H5O7 [cytosol] + Magnesium_Mg [cytosol]
   Genes: MUY_00203

4. citrate uptake (rxn05211), EC 2.A.1.6.-
   H+_H [cytosol] + Citrate_C6H5O7 [cytosol] -> H+_H [extracellular] + Citrate_C6H5O7 [extracellular]
   Genes: MUY_04306

5. iron (III) dicitrate transport via ABC system (rxn05557)
   H2O_H2O [cytosol] + ATP_C10H13N5O13P3 [cytosol] + 2 Citrate_C6H5O7 [extracellular] + Fe3+_Fe [extracellular] -> ADP_C10H13N5O10P2 [cytosol] + Orthophosphate_HO4P [cytosol] + H+_H [cytosol] + 2 Citrate_C6H5O7 [cytosol] + Fe3+_Fe [cytosol]
   Genes: (MUY_03601 and MUY_03600 and MUY_03599) or (MUY_03598)

6. ATP synthase (four protons for one ATP) (rxn10042), EC 3.6.3.14
   ADP_C10H13N5O10P2 [cytosol] + Orthophosphate_HO4P [cytosol] + 4 H+_H [extracellular] <-> H2O_H2O [cytosol] + ATP_C10H13N5O13P3 [cytosol] + 3 H+_H [cytosol]
   Genes: MUY_04060 and MUY_04061 and MUY_04062 and MUY_04063 and MUY_04064 and MUY_04065 and MUY_04066 and MUY_04067 and MUY_04068

7. D-Glucose-ABC transport (rxn05147), EC 7.5.2.-
   H2O_H2O [cytosol] + ATP_C10H13N5O13P3 [cytosol] + D Glucose [extracellular] -> ADP_C10H13N5O10P2 [cytosol] + Orthophosphate_HO4P [cytosol] + D Glucose [cytosol] + H+_H [cytosol]
   Genes: (MUY_01190 and MUY_01191 and MUY_01192) or (MUY_01095)

8. Orthophosphate-ABC transport (rxn05145), EC 3.6.3.27, 3.A.1.7.-, 7.3.2.1
   H2O_H2O [cytosol] + ATP_C10H13N5O13P3 [cytosol] + Orthophosphate_HO4P [extracellular] <-> ADP_C10H13N5O10P2 [cytosol] + 2 Orthophosphate_HO4P [cytosol] + H+_H [cytosol]
   Genes: MUY_02744 and MUY_02745 and MUY_02746 and MUY_02747 and MUY_02748

9. Zinc-ABC transport (rxn05150), EC 3.A.1.15.-, 7.2.2.s
   H2O_H2O [cytosol] + ATP_C10H13N5O13P3 [cytosol] + Zinc_Zn [extracellular] <-> ADP_C10H13N5O10P2 [cytosol] + Orthophosphate_HO4P [cytosol] + Zinc_Zn [cytosol] + H+_H [cytosol]
   Genes: (MUY_02928 and MUY_02929 and MUY_02930) or (MUY_03670) or (MUY_01597)

10. glucarate transport in via proton symport (rxn05572), EC 2.A.3.1.-
   H+_H [extracellular] + D Glucarate [extracellular] <-> H+_H [cytosol] + D Glucarate [cytosol]
   Genes: MUY_00259

11. Hypoxanthine ion-coupled transport (rxn05201)
   H+_H [extracellular] + Hypoxanthine_C5H4N4O [extracellular] <-> H+_H [cytosol] + Hypoxanthine_C5H4N4O [cytosol]
   Genes: (MUY_03297) or (MUY_00731) or (MUY_02412) or (MUY_04148)

12. Aspartate-H+ symport (rxn05217)
   L Aspartate [extracellular] + H+_H [extracellular] <-> L Aspartate [cytosol] + H+_H [cytosol]
   Genes: MUY_03339

13. L-rhamnose transport via proton symport (rxn05646)
   H+_H [extracellular] + L Rhamnose [extracellular] <-> H+_H [cytosol] + L Rhamnose [cytosol]
   Genes: (MUY_01433 and MUY_01434 and MUY_01435) or (MUY_01450)

14. arsenobetaine transport in via proton symport (rxn05505)
   H+_H [extracellular] + ARSENOBETAINE_C5H11O2As [extracellular] <-> H+_H [cytosol] + ARSENOBETAINE_C5H11O2As [cytosol]
   Genes: MUY_03302

15. Glycolate transport via proton symport (rxn05470)
   H+_H [extracellular] + Glycolate_C2H3O3 [extracellular] <-> H+_H [cytosol] + Glycolate_C2H3O3 [cytosol]
   Genes: (MUY_03811) or (MUY_00341)

16. INSt2r (rxn05316)
   H+_H [extracellular] + Inosine_C10H12N4O5 [extracellular] <-> H+_H [cytosol] + Inosine_C10H12N4O5 [cytosol]
   Genes: MUY_02572

17. ZN2t4 (rxn05315)
   Zinc_Zn [cytosol] + H+_H [extracellular] + Potassium_K [extracellular] <-> Zinc_Zn [extracellular] + H+_H [cytosol] + Potassium_K [cytosol]
   Genes: MUY_03577

18. hydroqui transport in/out via proton symport (rxn05678)
   H+_H [extracellular] + p Benzenediol [extracellular] <-> H+_H [cytosol] + p Benzenediol [cytosol]

19. FOLt (rxn05255)
   H+_H [extracellular] + Folate_C19H17N7O6 [extracellular] <-> H+_H [cytosol] + Folate_C19H17N7O6 [cytosol]

20. D-malate transport in via proton symport (rxn05603)
   H+_H [extracellular] + (R) Malate [extracellular] <-> H+_H [cytosol] + (R) Malate [cytosol]
   Genes: (MUY_00820) or (MUY_04087)

21. betaine (glycine betaine) transport in/out via proton symport (rxn05579), EC 2.A.1.6.-
   H+_H [extracellular] + Betaine_C5H11NO2 [extracellular] <-> H+_H [cytosol] + Betaine_C5H11NO2 [cytosol]
   Genes: MUY_03302

22. LYSt3r (rxn05305)
   L Lysine [cytosol] + H+_H [extracellular] <-> L Lysine [extracellular] + H+_H [cytosol]
   Genes: MUY_01236

23. cytochrome-c reductase (menaquinol 7: 3 protons) (rxn10044), EC 1.10.2.2
   H+_H [cytosol] + 2 Ferricytochrome c [cytosol] + mql7_C46H66O2 [cytosol] <-> 3 H+_H [extracellular] + 2 Ferrocytochrome c [cytosol] + Menaqui 7 [cytosol]
   Genes: MUY_02458 and MUY_02459 and MUY_02460

24. cytochrome-c oxidase (H+/e- = 2) (rxn10043), EC 1.9.3.1
   0.5 Oxygen_O2 [cytosol] + 6 H+_H [cytosol] + 2 Ferrocytochrome c [cytosol] <-> H2O_H2O [cytosol] + 4 H+_H [extracellular] + 2 Ferricytochrome c [cytosol]
   Genes: MUY_01713 and MUY_01714 and MUY_01715 and MUY_01716

25. L-Arabinose-ABC transport (rxn05173)
   H2O_H2O [cytosol] + ATP_C10H13N5O13P3 [cytosol] + L Arabinose [extracellular] -> ADP_C10H13N5O10P2 [cytosol] + Orthophosphate_HO4P [cytosol] + H+_H [cytosol] + L Arabinose [cytosol]
   Genes: (MUY_03165 and MUY_03166 and MUY_03167) or (MUY_01190 and MUY_01191 and MUY_01192) or (MUY_01095)

26. L-arabinose transport via proton symport (rxn05500)
   H+_H [extracellular] + L Arabinose [extracellular] <-> H+_H [cytosol] + L Arabinose [cytosol]

27. 2-oxoglutarate transport in via proton symport (rxn05493), EC 2.A.1.6.-
   2 Oxoglutarate [extracellular] + H+_H [extracellular] <-> 2 Oxoglutarate [cytosol] + H+_H [cytosol]
   Genes: MUY_00820

28. formate transport in via proton symport (rxn05559)
   Formate_CHO2 [extracellular] + H+_H [extracellular] <-> Formate_CHO2 [cytosol] + H+_H [cytosol]
   Genes: (MUY_01021) or (MUY_04285)

29. glucuronate transport in via proton symport (rxn05574), EC 2.A.1.14.-
   H+_H [extracellular] + D Glucuronate [extracellular] <-> H+_H [cytosol] + D Glucuronate [cytosol]
   Genes: MUY_01423

30. Guanosine ion-coupled transport (rxn05204)
   H+_H [extracellular] + Guanosine_C10H13N5O5 [extracellular] <-> H+_H [cytosol] + Guanosine_C10H13N5O5 [cytosol]
   Genes: MUY_02572

31. D-serine transport in/out via proton symport (rxn05649), EC 2.A.3.1.-
   H+_H [extracellular] + D Serine [extracellular] <-> H+_H [cytosol] + D Serine [cytosol]
   Genes: MUY_00568

32. Uridine ion-coupled transport (rxn05199)
   H+_H [extracellular] + Uridine_C9H12N2O6 [extracellular] <-> H+_H [cytosol] + Uridine_C9H12N2O6 [cytosol]
   Genes: (MUY_03522) or (MUY_04341) or (MUY_04374)

33. beta-Alanine transport in via proton symport (rxn05495)
   H+_H [extracellular] + beta Alanine [extracellular] <-> H+_H [cytosol] + beta Alanine [cytosol]
   Genes: MUY_00568

34. melibiose transport in via symport (rxn05612)
   H+_H [extracellular] + Melibiose_C12H22O11 [extracellular] <-> H+_H [cytosol] + Melibiose_C12H22O11 [cytosol]
   Genes: MUY_03645

35. nitrate reductase (rxn05748), EC 1.7.99.4
   2 H+_H [cytosol] + Nitrate_NO3 [cytosol] + mql7_C46H66O2 [cytosol] <-> H2O_H2O [cytosol] + 2 H+_H [extracellular] + Nitrite_NO2 [cytosol] + Menaqui 7 [cytosol]
   Genes: MUY_02105 and MUY_02106 and MUY_02107 and MUY_02108

36. Dipeptide transport via ABC system (met-ala) (rxn05536), EC 3.A.1.5.-
   H2O_H2O [cytosol] + ATP_C10H13N5O13P3 [cytosol] + met L ala L [extracellular] -> ADP_C10H13N5O10P2 [cytosol] + Orthophosphate_HO4P [cytosol] + H+_H [cytosol] + met L ala L [cytosol]
   Genes: MUY_01459 and MUY_01460 and MUY_01461 and MUY_01462

37. menauinol oxidase (7:2 protons) (rxn10046)
   0.5 Oxygen_O2 [cytosol] + 4 H+_H [cytosol] + mql7_C46H66O2 [cytosol] -> H2O_H2O [cytosol] + 4 H+_H [extracellular] + Menaqui 7 [cytosol]
   Genes: MUY_04179 and MUY_04180 and MUY_04181 and MUY_04182

38. L-Glutamine-ABC transport (rxn05155), EC 3.6.3.21, 7.4.2.1
   H2O_H2O [cytosol] + ATP_C10H13N5O13P3 [cytosol] + L Glutamine [extracellular] -> ADP_C10H13N5O10P2 [cytosol] + Orthophosphate_HO4P [cytosol] + L Glutamine [cytosol] + H+_H [cytosol]
   Genes: MUY_02643

39. Na+ Glutamine symporter (rxn05216)
   L Glutamine [extracellular] + Sodium_Na [extracellular] <-> L Glutamine [cytosol] + Sodium_Na [cytosol]
   Genes: MUY_00246

40. GLUt4i (rxn05298)
   L Glutamate [extracellular] + Sodium_Na [extracellular] <-> L Glutamate [cytosol] + Sodium_Na [cytosol]
   Genes: (MUY_01003) or (MUY_01145)

41. GLUt2 (rxn05297)
   L Glutamate [extracellular] + H+_H [extracellular] <-> L Glutamate [cytosol] + H+_H [cytosol]
   Genes: (MUY_01145) or (MUY_03339)

42. Thymidine ion-coupled transport (rxn05200)
   H+_H [extracellular] + Thymidine_C10H14N2O5 [extracellular] <-> H+_H [cytosol] + Thymidine_C10H14N2O5 [cytosol]
   Genes: (MUY_03522) or (MUY_04341) or (MUY_04374)

43. Branched chain amino acid:H+ symporter (Isoleucine) (rxn05244)
   H+_H [extracellular] + L Isoleucine [extracellular] <-> H+_H [cytosol] + L Isoleucine [cytosol]
   Genes: (MUY_02131) or (MUY_03245)

44. HISt2 (rxn05299)
   H+_H [extracellular] + L Histidine [extracellular] <-> H+_H [cytosol] + L Histidine [cytosol]
   Genes: MUY_00237

45. cpd00063 transport in/out via proton antiporter (rxn05514), EC 2.A.19.-.-
   ca2_Ca [cytosol] + H+_H [extracellular] <-> ca2_Ca [extracellular] + H+_H [cytosol]
   Genes: MUY_00867

46. citrate-Ca2+:H+ symporter (rxn05213)
   ca2_Ca [extracellular] + H+_H [extracellular] + Citrate_C6H5O7 [extracellular] <-> ca2_Ca [cytosol] + H+_H [cytosol] + Citrate_C6H5O7 [cytosol]

47. cpd00063 efflux  via ABC system (rxn05513), EC 3.6.3.-, 3.6.3.8, 7.2.2.h
   H2O_H2O [cytosol] + ATP_C10H13N5O13P3 [cytosol] + ca2_Ca [cytosol] -> ADP_C10H13N5O10P2 [cytosol] + Orthophosphate_HO4P [cytosol] + ca2_Ca [extracellular] + H+_H [cytosol]
   Genes: MUY_01796

48. cytosine transport in via proton symport (rxn05527)
   H+_H [extracellular] + Cytosine_C4H5N3O [extracellular] <-> H+_H [cytosol] + Cytosine_C4H5N3O [cytosol]
   Genes: MUY_02572

49. 2-(hydroxymethyl)phenol transport in/out via proton symport (rxn05472)
   H+_H [extracellular] + Salicyl alcohol [extracellular] <-> H+_H [cytosol] + Salicyl alcohol [cytosol]

50. Phenylacetaldehyde transport in via proton symport (rxn11408)
   H+_H [extracellular] + Phenylacetaldehyde_C8H8O [extracellular] <-> H+_H [cytosol] + Phenylacetaldehyde_C8H8O [cytosol]

51. 2-dehydro-3-deoxy-D-gluconate transport via proton symport, reversible (rxn05681)
   H+_H [extracellular] + 2 Dehydro 3 deoxy D gluconate [extracellular] <-> H+_H [cytosol] + 2 Dehydro 3 deoxy D gluconate [cytosol]
   Genes: MUY_03958

52. Xanthine ion-coupled transport (rxn05202), EC 2.A.40.-.-
   H+_H [extracellular] + Xanthine_C5H4N4O2 [extracellular] <-> H+_H [cytosol] + Xanthine_C5H4N4O2 [cytosol]
   Genes: (MUY_02412) or (MUY_00731) or (MUY_03297) or (MUY_04148)

53. sulfate transport in via proton symport (rxn05651), EC 2.A.53.-.-
   Sulfate_O4S [extracellular] + H+_H [extracellular] <-> Sulfate_O4S [cytosol] + H+_H [cytosol]
   Genes: (MUY_01789) or (MUY_04492) or (MUY_03848)

54. galactarate transport in via proton symport (rxn05565), EC 2.A.3.1.-
   H+_H [extracellular] + D Galactarate [extracellular] <-> H+_H [cytosol] + D Galactarate [cytosol]
   Genes: MUY_00259

55. galacturonate transport in via proton symport (rxn05673), EC 2.A.1.14.-
   H+_H [extracellular] + D Galacturonate [extracellular] <-> H+_H [cytosol] + D Galacturonate [cytosol]
   Genes: MUY_01423

56. L-lactate reversible transport via proton symport (rxn05602)
   H+_H [extracellular] + (S) Lactate [extracellular] <-> H+_H [cytosol] + (S) Lactate [cytosol]
   Genes: (MUY_00341) or (MUY_03811)

57. glycerol-3-phosphate transport in via proton symport (rxn05578)
   H+_H [extracellular] + sn Glycerol 3 phosphate [extracellular] <-> H+_H [cytosol] + sn Glycerol 3 phosphate [cytosol]
   Genes: MUY_04401

58. inositol transport in via proton symport (rxn05593)
   H+_H [extracellular] + myo Inositol [extracellular] <-> H+_H [cytosol] + myo Inositol [cytosol]
   Genes: (MUY_04392) or (MUY_00579) or (MUY_03967)

59. L-tryptophan transport in via proton symport (rxn05663), EC 2.A.3.1.-
   L Tryptophan [extracellular] + H+_H [extracellular] <-> L Tryptophan [cytosol] + H+_H [cytosol]
   Genes: MUY_01127

60. nitrate transport in via proton symport (rxn05627)
   H+_H [extracellular] + Nitrate_NO3 [extracellular] <-> H+_H [cytosol] + Nitrate_NO3 [cytosol]
   Genes: (MUY_00339) or (MUY_02116)

61. Proton sodium antiport (rxn05209)
   H+_H [cytosol] + Sodium_Na [extracellular] <-> H+_H [extracellular] + Sodium_Na [cytosol]
   Genes: MUY_03469 and MUY_03470 and MUY_03471 and MUY_03472 and MUY_03473 and MUY_03474 and MUY_03475

62. nitrite transport out via proton antiport (rxn05626)
   H+_H [extracellular] + Nitrite_NO2 [cytosol] -> H+_H [cytosol] + Nitrite_NO2 [extracellular]
   Genes: MUY_02116

63. tyramine transport (rxn40001)
   H+_H [extracellular] + Tyramine_C8H12NO [extracellular] <-> H+_H [cytosol] + Tyramine_C8H12NO [cytosol]

64. 4_hydroxyphenylacetaldehyde transport (rxn40003)
   4 Hydroxyphenylacetaldehyde [extracellular] + H+_H [extracellular] <-> H+_H [cytosol] + 4 Hydroxyphenylacetaldehyde [cytosol]

65. Uracil ion-coupled transport (rxn05197), EC 2.A.40.-.-
   H+_H [extracellular] + Uracil_C4H4N2O2 [extracellular] <-> H+_H [cytosol] + Uracil_C4H4N2O2 [cytosol]
   Genes: (MUY_01778) or (MUY_02572) or (MUY_00731) or (MUY_03297)

66. glycine transport in/out via proton symport (rxn05582), EC 2.A.3.1.-
   Glycine_C2H5NO2 [extracellular] + H+_H [extracellular] <-> Glycine_C2H5NO2 [cytosol] + H+_H [cytosol]
   Genes: MUY_00568

67. glycine reversible transport via sodium symport (rxn10537)
   Glycine_C2H5NO2 [extracellular] + Sodium_Na [extracellular] <-> Glycine_C2H5NO2 [cytosol] + Sodium_Na [cytosol]
   Genes: MUY_00837

68. Na+/malate symporter (rxn05207)
   (S) Malate [extracellular] + Sodium_Na [extracellular] <-> (S) Malate [cytosol] + Sodium_Na [cytosol]
   Genes: (MUY_03467) or (MUY_04288)

69. L-malate transport in via proton symport (rxn05605), EC 2.A.56.-.-
   H+_H [extracellular] + (S) Malate [extracellular] <-> H+_H [cytosol] + (S) Malate [cytosol]
   Genes: (MUY_04306) or (MUY_00820) or (MUY_04087)

70. 4_Hydroxybenzoate transport in via proton symport (rxn35565)
   H+_H [extracellular] + 4 Hydroxybenzoate [extracellular] <-> H+_H [cytosol] + 4 Hydroxybenzoate [cytosol]

71. DADNt2 (rxn05317)
   H+_H [extracellular] + Deoxyadenosine_C10H13N5O3 [extracellular] <-> H+_H [cytosol] + Deoxyadenosine_C10H13N5O3 [cytosol]
   Genes: MUY_02572

72. D-mannose transport in via proton symport (rxn05611)
   H+_H [extracellular] + D Mannose [extracellular] <-> H+_H [cytosol] + D Mannose [cytosol]
   Genes: MUY_04078

73. Xanthosine transport via proton symport (rxn05680)
   H+_H [extracellular] + Xanthosine_C10H12N4O6 [extracellular] <-> H+_H [cytosol] + Xanthosine_C10H12N4O6 [cytosol]
   Genes: MUY_02572

74. ADNt2r (rxn05318)
   H+_H [extracellular] + Adenosine_C10H13N5O4 [extracellular] <-> H+_H [cytosol] + Adenosine_C10H13N5O4 [cytosol]
   Genes: MUY_02572

75. menaquinol oxidase (7:1 protons) (rxn10045)
   0.5 Oxygen_O2 [cytosol] + 2 H+_H [cytosol] + mql7_C46H66O2 [cytosol] -> H2O_H2O [cytosol] + 2 H+_H [extracellular] + Menaqui 7 [cytosol]
   Genes: (MUY_03368 and MUY_03369) or (MUY_04282 and MUY_04283)

76. Dipeptide transport via ABC system (ala-leu) (rxn05544), EC 3.6.3.23, 3.A.1.5.-
   H2O_H2O [cytosol] + ATP_C10H13N5O13P3 [cytosol] + Ala Leu [extracellular] -> ADP_C10H13N5O10P2 [cytosol] + Orthophosphate_HO4P [cytosol] + H+_H [cytosol] + Ala Leu [cytosol]
   Genes: MUY_01459 and MUY_01460 and MUY_01461 and MUY_01462

77. Guanine ion-coupled transport (rxn05203)
   H+_H [extracellular] + Guanine_C5H5N5O [extracellular] <-> H+_H [cytosol] + Guanine_C5H5N5O [cytosol]
   Genes: MUY_02572

78. chromate transport out via proton antiport (rxn05526), EC 2.A.51.-.-
   H+_H [cytosol] + chromate_H2O4Cr [extracellular] -> H+_H [extracellular] + chromate_H2O4Cr [cytosol]
   Genes: (MUY_03987) or (MUY_03988)

79. Cytidine ion-coupled transport (rxn05198)
   H+_H [extracellular] + Cytidine_C9H13N3O5 [extracellular] -> H+_H [cytosol] + Cytidine_C9H13N3O5 [cytosol]
   Genes: (MUY_03522) or (MUY_04341) or (MUY_04374)

80. D-glucose transport in via proton symport (rxn05573)
   D Glucose [extracellular] + H+_H [extracellular] <-> D Glucose [cytosol] + H+_H [cytosol]
   Genes: (MUY_04078) or (MUY_02165)

81. D-alanine transport in via proton symport (rxn05494), EC 2.A.3.1.-
   H+_H [extracellular] + D Alanine [extracellular] <-> H+_H [cytosol] + D Alanine [cytosol]
   Genes: (MUY_00568) or (MUY_00837)

82. allantoin transport in via proton symport (rxn05682)
   H+_H [extracellular] + (S)(+) Allantoin [extracellular] <-> H+_H [cytosol] + (S)(+) Allantoin [cytosol]
   Genes: MUY_02572

83. cadminum transport out via antiport (rxn05517)
   H+_H [extracellular] + Potassium_K [extracellular] + cd2_Cd [cytosol] <-> H+_H [cytosol] + Potassium_K [cytosol] + cd2_Cd [extracellular]
   Genes: MUY_03577

84. PNTOt2 (rxn05308)
   H+_H [extracellular] + Pantothenate_C9H16NO5 [extracellular] <-> H+_H [cytosol] + Pantothenate_C9H16NO5 [cytosol]
   Genes: MUY_04191

85. PIt6 (rxn05312), EC 2.A.20.-.-
   Orthophosphate_HO4P [cytosol] + H+_H [cytosol] -> Orthophosphate_HO4P [extracellular] + H+_H [extracellular]
   Genes: MUY_01427

86. manganese transport in via proton symport (rxn05618), EC 2.A.55.-.-
   Manganese_Mn [extracellular] + H+_H [extracellular] -> Manganese_Mn [cytosol] + H+_H [cytosol]
   Genes: MUY_00505

87. D-gluconate transport via proton symport (rxn05571)
   H+_H [extracellular] + D Gluconic acid [extracellular] <-> H+_H [cytosol] + D Gluconic acid [cytosol]
   Genes: (MUY_02933) or (MUY_04435)

88. riboflavin transport in/out via proton symport (rxn05645)
   H+_H [extracellular] + Riboflavin_C17H20N4O6 [extracellular] <-> H+_H [cytosol] + Riboflavin_C17H20N4O6 [cytosol]
   Genes: MUY_02513

89. nitrite transport in via proton symport (rxn05625)
   H+_H [extracellular] + Nitrite_NO2 [extracellular] <-> H+_H [cytosol] + Nitrite_NO2 [cytosol]
   Genes: (MUY_04285) or (MUY_00339)

90. L-valine transport in via proton symport (rxn05669)
   H+_H [extracellular] + L Valine [extracellular] <-> H+_H [cytosol] + L Valine [cytosol]
   Genes: (MUY_02131) or (MUY_03245)

91. Branched chain amino acid:H+ symporter (Leucine) (rxn05243)
   H+_H [extracellular] + L Leucine [extracellular] <-> H+_H [cytosol] + L Leucine [cytosol]
   Genes: (MUY_02131) or (MUY_03245)

92. Deoxycytidine ion-coupled transport (rxn05205)
   H+_H [extracellular] + Deoxycytidine_C9H13N3O4 [extracellular] <-> H+_H [cytosol] + Deoxycytidine_C9H13N3O4 [cytosol]
   Genes: (MUY_04374) or (MUY_04341) or (MUY_03522)

93. Trimetaphosphate transport in via proton symport (rxn05722)
   H+_H [extracellular] + Thiamin monophosphate [extracellular] <-> H+_H [cytosol] + Thiamin monophosphate [cytosol]

94. L-Fucose transport in via proton symport (rxn05691)
   H+_H [extracellular] + 6 Deoxy L galactose [extracellular] <-> H+_H [cytosol] + 6 Deoxy L galactose [cytosol]

95. MAN6P transport in/out via proton symport (rxn05676)
   H+_H [extracellular] + D Mannose 6 phosphate [extracellular] <-> H+_H [cytosol] + D Mannose 6 phosphate [cytosol]

96. Phosphoenolpyruvate transport in via proton symport (rxn05630)
   Phosphoenolpyruvate_C3H3O6P [extracellular] + H+_H [extracellular] <-> Phosphoenolpyruvate_C3H3O6P [cytosol] + H+_H [cytosol]

97. glyoxylate transport in via proton symport (rxn05577)
   Glyoxylate_C2HO3 [extracellular] + H+_H [extracellular] <-> Glyoxylate_C2HO3 [cytosol] + H+_H [cytosol]

98. N-acetyl-D-mannosamine proton symport (rxn05486)
   H+_H [extracellular] + N Acetyl D mannosamine [extracellular] <-> H+_H [cytosol] + N Acetyl D mannosamine [cytosol]

99. L-arginine phosphate transport in/out via proton symport (rxn05502)
   H+_H [extracellular] + L Arginine phosphate [extracellular] <-> H+_H [cytosol] + L Arginine phosphate [cytosol]

100. SERt2 (rxn05307), EC 2.A.42.-.-
   L Serine [extracellular] + H+_H [extracellular] <-> L Serine [cytosol] + H+_H [cytosol]

101. D-Glycerate 2-phosphate transport in/out via proton symport (rxn05474)
   H+_H [extracellular] + 2 Phospho D glycerate [extracellular] <-> H+_H [cytosol] + 2 Phospho D glycerate [cytosol]

102. 3'-CMP transport in via proton symport (rxn05477)
   H+_H [extracellular] + 3' CMP [extracellular] <-> H+_H [cytosol] + 3' CMP [cytosol]

103. 2-Deoxy-D-Glucose 6-Phosphate transport in via proton symport (rxn05727)
   H+_H [extracellular] + 2 Deoxy D glucose 6 phosphate [extracellular] <-> H+_H [cytosol] + 2 Deoxy D glucose 6 phosphate [cytosol]

104. Tripolyphosphate transport in via proton symport (rxn05717)
   H+_H [extracellular] + Triphosphate_HO10P3 [extracellular] <-> H+_H [cytosol] + Triphosphate_HO10P3 [cytosol]

105. N-Acetyl-D-Galactosamine transport in via proton symport (rxn11397)
   H+_H [extracellular] + beta Methylglucoside [extracellular] <-> H+_H [cytosol] + beta Methylglucoside [cytosol]

106. propionate transport in/out via proton symport (rxn05634), EC 2.A.20.-.-
   H+_H [extracellular] + Propanoate_C3H5O2 [extracellular] <-> H+_H [cytosol] + Propanoate_C3H5O2 [cytosol]

107. Pyruvate transport via proton symport (rxn05469)
   Pyruvate_C3H3O3 [extracellular] + H+_H [extracellular] <-> Pyruvate_C3H3O3 [cytosol] + H+_H [cytosol]

108. L-Citrulline transport in via proton symport (rxn05674)
   H+_H [extracellular] + L Citrulline [extracellular] <-> H+_H [cytosol] + L Citrulline [cytosol]

109. Carbamoyl phosphate transport in via proton symport (rxn12519)
   2 H+_H [extracellular] + Carbamoyl phosphate_CH3NO5P [extracellular] <-> 2 H+_H [cytosol] + Carbamoyl phosphate_CH3NO5P [cytosol]

110. L-Gulonolactone transport in via proton symport (rxn11399)
   H+_H [extracellular] + L Gulono 1,4 lactone [extracellular] <-> H+_H [cytosol] + L Gulono 1,4 lactone [cytosol]

111. Palatinose transport in via proton symport (rxn05629)
   H+_H [extracellular] + Palatinose_C12H22O11 [extracellular] <-> H+_H [cytosol] + Palatinose_C12H22O11 [cytosol]

112. O-Phosphoryl-Ethanolamine transport in via proton symport (rxn05716)
   H+_H [extracellular] + Ethanolamine phosphate [extracellular] <-> H+_H [cytosol] + Ethanolamine phosphate [cytosol]

113. TMP transport in/out via proton symport (rxn05661)
   H+_H [extracellular] + Trimetaphosphate_O9P3 [extracellular] <-> H+_H [cytosol] + Trimetaphosphate_O9P3 [cytosol]

114. L-Threonine phosphate transport in via proton symport (rxn11407)
   H+_H [extracellular] + L Threonine O 3 phosphate [extracellular] <-> H+_H [cytosol] + L Threonine O 3 phosphate [cytosol]

115. 2',3'-Cyclic UMP transport in via proton symport (rxn11402)
   H+_H [extracellular] + 2',3' Cyclic UMP [extracellular] <-> H+_H [cytosol] + 2',3' Cyclic UMP [cytosol]

116. 3'-AMP transport in/out via proton symport (rxn05476)
   H+_H [extracellular] + 3' AMP [extracellular] <-> H+_H [cytosol] + 3' AMP [cytosol]

117. dTMP transport in/out via proton symport (rxn05679)
   H+_H [extracellular] + dTMP_C10H14N2O8P [extracellular] <-> H+_H [cytosol] + dTMP_C10H14N2O8P [cytosol]

118. 6-Phospho-D-gluconate transport in/out via proton symport (rxn05482)
   H+_H [extracellular] + 6 Phospho D gluconate [extracellular] <-> H+_H [cytosol] + 6 Phospho D gluconate [cytosol]

119. Cytidine- 2'- Monophosphate transport in via proton symport (rxn05724)
   H+_H [extracellular] + Cytidine 2' phosphate [extracellular] <-> H+_H [cytosol] + Cytidine 2' phosphate [cytosol]

120. D-glutamate transport in via proton symport (rxn05672)
   H+_H [extracellular] + D Glutamate [extracellular] <-> H+_H [cytosol] + D Glutamate [cytosol]

121. Guanosine 3'-phsophate transport in/out via proton symport (rxn05478)
   H+_H [extracellular] + Guanosine 3' phosphate [extracellular] <-> H+_H [cytosol] + Guanosine 3' phosphate [cytosol]

122. acetate transport in/out via proton symport (rxn05488), EC 2.A.1.13.-
   Acetate_C2H3O2 [extracellular] + H+_H [extracellular] <-> Acetate_C2H3O2 [cytosol] + H+_H [cytosol]

123. L-sorbose reversible transport (rxn05653)
   H+_H [extracellular] + L Sorbose [extracellular] <-> H+_H [cytosol] + L Sorbose [cytosol]

124. THRt2 (rxn05300)
   H+_H [extracellular] + L Threonine [extracellular] <-> H+_H [cytosol] + L Threonine [cytosol]

125. D-O-Phosphoserine transport in/out via proton symport (rxn05639)
   H+_H [extracellular] + D O Phosphoserine [extracellular] <-> H+_H [cytosol] + D O Phosphoserine [cytosol]

126. Adenosine- 2'-Monophosphate transport in via proton symport (rxn05721)
   H+_H [extracellular] + Adenosine 2' phosphate [extracellular] <-> H+_H [cytosol] + Adenosine 2' phosphate [cytosol]

127. UMP transport in via proton symport (rxn05665)
   H+_H [extracellular] + UMP_C9H12N2O9P [extracellular] <-> H+_H [cytosol] + UMP_C9H12N2O9P [cytosol]

128. MAN1P transport in/out via proton symport (rxn05609)
   H+_H [extracellular] + D Mannose 1 phosphate [extracellular] <-> H+_H [cytosol] + D Mannose 1 phosphate [cytosol]

129. Uridine 2'-phosphate transport in via proton symport (rxn11403)
   H+_H [extracellular] + Uridine 2' phosphate [extracellular] <-> H+_H [cytosol] + Uridine 2' phosphate [cytosol]

130. O-Phospho-L-serine transport in via proton symport (rxn05640)
   H+_H [extracellular] + phosphoserine_C3H7NO6P [extracellular] <-> H+_H [cytosol] + phosphoserine_C3H7NO6P [cytosol]

131. Phosphoryl Choline transport in via proton symport (rxn05718)
   H+_H [extracellular] + Choline phosphate [extracellular] <-> H+_H [cytosol] + Choline phosphate [cytosol]

132. 2-Phosphoglycolate transport in/out via proton symport (rxn05473)
   H+_H [extracellular] + 2 Phosphoglycolate [extracellular] <-> H+_H [cytosol] + 2 Phosphoglycolate [cytosol]

133. meso-Tartrate transport in via proton symport (rxn11398)
   2 H+_H [extracellular] + meso Tartaric acid [extracellular] <-> 2 H+_H [cytosol] + meso Tartaric acid [cytosol]

134. GMP transport via proton symport (rxn05471)
   H+_H [extracellular] + GMP_C10H13N5O8P [extracellular] <-> H+_H [cytosol] + GMP_C10H13N5O8P [cytosol]

135. Phenethylamine transport in via proton symport (rxn11405)
   H+_H [extracellular] + Phenethylamine_C8H12N [extracellular] <-> Phenethylamine_C8H12N [cytosol] + H+_H [cytosol]

136. 2',3'-Cyclic AMP transport in via proton symport (rxn11400)
   H+_H [extracellular] + 2',3' Cyclic AMP [extracellular] <-> H+_H [cytosol] + 2',3' Cyclic AMP [cytosol]

137. acetoacetate transport via proton symport (rxn05484)
   H+_H [extracellular] + Acetoacetate_C4H5O3 [extracellular] <-> H+_H [cytosol] + Acetoacetate_C4H5O3 [cytosol]

138. 3'-UMP transport in via proton symport (rxn05480)
   H+_H [extracellular] + 3' UMP [extracellular] <-> H+_H [cytosol] + 3' UMP [cytosol]

139. N-acetylneuraminate proton symport (rxn05487)
   H+_H [extracellular] + N Acetylneuraminate [extracellular] <-> H+_H [cytosol] + N Acetylneuraminate [cytosol]

140. 3-Phospho-D-glycerate transport in/out via proton symport (rxn05479)
   H+_H [extracellular] + 3 Phospho D glycerate [extracellular] <-> H+_H [cytosol] + 3 Phospho D glycerate [cytosol]

141. Dextrin transport in via proton symport (rxn05531)
   H+_H [extracellular] + Dextrin_C36H62O31 [extracellular] <-> H+_H [cytosol] + Dextrin_C36H62O31 [cytosol]

142. Raffinose transport in via proton symport (rxn05643)
   H+_H [extracellular] + Raffinose_C18H32O16 [extracellular] <-> H+_H [cytosol] + Raffinose_C18H32O16 [cytosol]

143. 2',3'-Cyclic CMP transport in via proton symport (rxn11401)
   H+_H [extracellular] + 2',3' Cyclic CMP [extracellular] <-> H+_H [cytosol] + 2',3' Cyclic CMP [cytosol]

144. Pyrophosphate transport in via proton symport (rxn11395)
   Pyrophosphate_H2O7P2 [extracellular] + 2 H+_H [extracellular] <-> Pyrophosphate_H2O7P2 [cytosol] + 2 H+_H [cytosol]

145. AMP transport in/out via proton symport (rxn05497)
   AMP_C10H13N5O7P [extracellular] + H+_H [extracellular] <-> AMP_C10H13N5O7P [cytosol] + H+_H [cytosol]

146. D-galactose transport in via proton symport (rxn05566)
   H+_H [extracellular] + D Galactose [extracellular] <-> H+_H [cytosol] + D Galactose [cytosol]

147. succinate transporter in/out via proton symport (rxn05654), EC 2.A.56.-.-
   Succinate_C4H4O4 [extracellular] + H+_H [extracellular] <-> Succinate_C4H4O4 [cytosol] + H+_H [cytosol]

148. D-sorbitol transport in via proton symport (rxn05648)
   H+_H [extracellular] + D Sorbitol [extracellular] <-> H+_H [cytosol] + D Sorbitol [cytosol]

149. fumarate transport in/out via proton symport (rxn05561), EC 2.A.56.-.-
   H+_H [extracellular] + Fumarate_C4H2O4 [extracellular] <-> H+_H [cytosol] + Fumarate_C4H2O4 [cytosol]

150. D-xylose transport in via proton symport (rxn05671)
   H+_H [extracellular] + D Xylose [extracellular] <-> H+_H [cytosol] + D Xylose [cytosol]

151. 3-aminobutyrate transport in via proton symport (rxn05475)
   H+_H [extracellular] + 3 aminobutanoic acid [extracellular] <-> H+_H [cytosol] + 3 aminobutanoic acid [cytosol]

152. ethanolamine transport in/out via proton symport (rxn05551), EC 2.A.3.5.-
   H+_H [extracellular] + Ethanolamine_C2H8NO [extracellular] <-> H+_H [cytosol] + Ethanolamine_C2H8NO [cytosol]

153. 4-aminobutyrate transport in via proton symport (rxn05564)
   H+_H [extracellular] + 4 Aminobutanoate [extracellular] <-> H+_H [cytosol] + 4 Aminobutanoate [cytosol]

154. Uric acid permease (rxn05636)
   H+_H [extracellular] + Urate_C5H4N4O3 [extracellular] <-> H+_H [cytosol] + Urate_C5H4N4O3 [cytosol]

155. 4-aminobutyrate transport in via proton symport (rxn35564)
   H+_H [extracellular] + Salicylate_C7H5O3 [extracellular] <-> H+_H [cytosol] + Salicylate_C7H5O3 [cytosol]

156. Acetamide transport in via proton symport (rxn25491)
   H+_H [cytosol] + Acetamide_C2H5NO [cytosol] <-> H+_H [extracellular] + Acetamide_C2H5NO [extracellular]

157. Thiamine transport in via proton symport (rxn09657)
   H+_H [extracellular] + Thiamin_C12H17N4OS [extracellular] -> H+_H [cytosol] + Thiamin_C12H17N4OS [cytosol]
   Genes: (MUY_02572) or (MUY_00731) or (MUY_03297)

158. L_Homoserine transport in via proton symport (rxn25498)
   H+_H [extracellular] + L Homoserine [extracellular] <-> H+_H [cytosol] + L Homoserine [cytosol]

159. Carnitine transport in via proton symport (rxn35669)
   H+_H [extracellular] + L Carnitine [extracellular] <-> H+_H [cytosol] + L Carnitine [cytosol]

160. ethanol transport out via proton antiport (rxn05553)
   H+_H [extracellular] + Ethanol_C2H6O [cytosol] <-> H+_H [cytosol] + Ethanol_C2H6O [extracellular]

161. 5-Methylthio-D-ribose transport in/out via proton symport (rxn05481)
   H+_H [extracellular] + 5 Methylthio D ribose [extracellular] <-> H+_H [cytosol] + 5 Methylthio D ribose [cytosol]

162. adenine transport in via proton symport (rxn05491)
   H+_H [cytosol] + Adenine_C5H5N5 [cytosol] <-> H+_H [extracellular] + Adenine_C5H5N5 [extracellular]

163. potassium irreversible transport via proton symporter (rxn05595), EC 2.A.37.-.-
   H+_H [extracellular] + Potassium_K [extracellular] -> H+_H [cytosol] + Potassium_K [cytosol]
   Genes: (MUY_01509 and MUY_01671) or (MUY_04140)

164. Butanediol transport in/out via proton symport (rxn05511)
   H+_H [extracellular] + (R,R) Butane 2,3 diol [extracellular] <-> H+_H [cytosol] + (R,R) Butane 2,3 diol [cytosol]

165. L-asparagine transport in via proton symport (rxn05508)
   H+_H [extracellular] + L Asparagine [extracellular] <-> H+_H [cytosol] + L Asparagine [cytosol]